Fatty acid metabolism - Lawsonia intracellularis PHE/MN1-00
KEGG pathway lip01212
Organism: Lawsonia intracellularis PHE/MN1-00 (Prokaryotes > Bacteria > Thermodesulfobacteriota > Lawsonia)
The steps and any description are KEGG's general ones. This genome's genes are matched to them by orthology.
Class: Pathway map

## Fatty acid biosynthesis, elongation (module M00083, complete in this genome)
(1) Acetyl-[acyl-carrier protein] + Malonyl-[acyl-carrier protein] => Acetoacetyl-[acp]. Acetyl-[acyl-carrier protein] + Malonyl-[acyl-carrier protein] <=> Acetoacetyl-[acp] + CO2 + Acyl-carrier protein (R04355, EC 2.3.1.179). Catalysed by 3-oxoacyl-[acyl-carrier-protein] synthase II: fabF_fabB (LI0160).
(2) Acetoacetyl-[acp] => (3R)-3-Hydroxybutanoyl-[acyl-carrier protein]. (3R)-3-Hydroxybutanoyl-[acyl-carrier protein] + NADP+ <=> Acetoacetyl-[acp] + NADPH + H+ (R04533, EC 1.1.1.100). Catalysed by 3-oxoacyl-[acyl-carrier protein] reductase: fabG (LI0161), LI0419.
(3) (3R)-3-Hydroxybutanoyl-[acyl-carrier protein] => But-2-enoyl-[acyl-carrier protein]. (3R)-3-Hydroxybutanoyl-[acyl-carrier protein] <=> But-2-enoyl-[acyl-carrier protein] + H2O (R04428, EC 4.2.1.59). Catalysed by 3-hydroxyacyl-[acyl-carrier-protein] dehydratase: fabZ (LI1020).
(4) But-2-enoyl-[acyl-carrier protein] => Butyryl-[acp]. Butyryl-[acp] + NAD+ <=> But-2-enoyl-[acyl-carrier protein] + NADH + H+ (R04429, EC 1.3.1.9). Catalysed by enoyl-[acyl-carrier protein] reductase I: fabI (LI0350). Alternatively: Butyryl-[acp] + NADP+ <=> But-2-enoyl-[acyl-carrier protein] + NADPH + H+ (R04430, EC 1.3.1.10). Catalysed by enoyl-[acyl-carrier protein] reductase I: fabI.
(5) Butyryl-[acp] + Malonyl-[acyl-carrier protein] => 3-Oxohexanoyl-[acp]. Butyryl-[acp] + Malonyl-[acyl-carrier protein] <=> 3-Oxohexanoyl-[acp] + CO2 + Acyl-carrier protein (R04952, EC 2.3.1.179). Catalysed by 3-oxoacyl-[acyl-carrier-protein] synthase II: fabF_fabB.
(6) 3-Oxohexanoyl-[acp] => (3R)-3-Hydroxyhexanoyl-[acyl-carrier protein]. (3R)-3-Hydroxyhexanoyl-[acyl-carrier protein] + NADP+ <=> 3-Oxohexanoyl-[acp] + NADPH + H+ (R04953, EC 1.1.1.100). Catalysed by 3-oxoacyl-[acyl-carrier protein] reductase: fabG, LI0419.
(7) (3R)-3-Hydroxyhexanoyl-[acyl-carrier protein] => trans-Hex-2-enoyl-[acp]. (3R)-3-Hydroxyhexanoyl-[acyl-carrier protein] <=> trans-Hex-2-enoyl-[acp] + H2O (R04954, EC 4.2.1.59). Catalysed by 3-hydroxyacyl-[acyl-carrier-protein] dehydratase: fabZ.
(8) trans-Hex-2-enoyl-[acp] => Hexanoyl-[acp]. Hexanoyl-[acp] + NAD+ <=> trans-Hex-2-enoyl-[acp] + NADH + H+ (R04955, EC 1.3.1.9). Catalysed by enoyl-[acyl-carrier protein] reductase I: fabI. Alternatively: Hexanoyl-[acp] + NADP+ <=> trans-Hex-2-enoyl-[acp] + NADPH + H+ (R04956, EC 1.3.1.10). Catalysed by enoyl-[acyl-carrier protein] reductase I: fabI.
(9) Hexanoyl-[acp] + Malonyl-[acyl-carrier protein] => 3-Oxooctanoyl-[acp]. Hexanoyl-[acp] + Malonyl-[acyl-carrier protein] <=> 3-Oxooctanoyl-[acp] + CO2 + Acyl-carrier protein (R04957, EC 2.3.1.179). Catalysed by 3-oxoacyl-[acyl-carrier-protein] synthase II: fabF_fabB.
(10) 3-Oxooctanoyl-[acp] => (3R)-3-Hydroxyoctanoyl-[acyl-carrier protein]. (3R)-3-Hydroxyoctanoyl-[acyl-carrier protein] + NADP+ <=> 3-Oxooctanoyl-[acp] + NADPH + H+ (R04536, EC 1.1.1.100). Catalysed by 3-oxoacyl-[acyl-carrier protein] reductase: fabG, LI0419.
(11) (3R)-3-Hydroxyoctanoyl-[acyl-carrier protein] => trans-Oct-2-enoyl-[acp]. (3R)-3-Hydroxyoctanoyl-[acyl-carrier protein] <=> trans-Oct-2-enoyl-[acp] + H2O (R04537, EC 4.2.1.59). Catalysed by 3-hydroxyacyl-[acyl-carrier-protein] dehydratase: fabZ.
(12) trans-Oct-2-enoyl-[acp] => Octanoyl-[acp]. Octanoyl-[acp] + NAD+ <=> trans-Oct-2-enoyl-[acp] + NADH + H+ (R04958, EC 1.3.1.9). Catalysed by enoyl-[acyl-carrier protein] reductase I: fabI. Alternatively: Octanoyl-[acp] + NADP+ <=> trans-Oct-2-enoyl-[acp] + NADPH + H+ (R04959, EC 1.3.1.10). Catalysed by enoyl-[acyl-carrier protein] reductase I: fabI.
(13) Octanoyl-[acp] + Malonyl-[acyl-carrier protein] => 3-Oxodecanoyl-[acp]. Octanoyl-[acp] + Malonyl-[acyl-carrier protein] <=> 3-Oxodecanoyl-[acp] + CO2 + Acyl-carrier protein (R04960, EC 2.3.1.179). Catalysed by 3-oxoacyl-[acyl-carrier-protein] synthase II: fabF_fabB.
(14) 3-Oxodecanoyl-[acp] => (3R)-3-Hydroxydecanoyl-[acyl-carrier protein]. (3R)-3-Hydroxydecanoyl-[acyl-carrier protein] + NADP+ <=> 3-Oxodecanoyl-[acp] + NADPH (R04534, EC 1.1.1.100). Catalysed by 3-oxoacyl-[acyl-carrier protein] reductase: fabG, LI0419.
(15) (3R)-3-Hydroxydecanoyl-[acyl-carrier protein] => trans-Dec-2-enoyl-[acp]. (3R)-3-Hydroxydecanoyl-[acyl-carrier protein] <=> trans-Dec-2-enoyl-[acp] + H2O (R04535, EC 4.2.1.59). Catalysed by 3-hydroxyacyl-[acyl-carrier-protein] dehydratase: fabZ.
(16) trans-Dec-2-enoyl-[acp] => Decanoyl-[acp]. Decanoyl-[acp] + NAD+ <=> trans-Dec-2-enoyl-[acp] + NADH + H+ (R04961, EC 1.3.1.9). Catalysed by enoyl-[acyl-carrier protein] reductase I: fabI. Alternatively: Decanoyl-[acp] + NADP+ <=> trans-Dec-2-enoyl-[acp] + NADPH + H+ (R04962, EC 1.3.1.10). Catalysed by enoyl-[acyl-carrier protein] reductase I: fabI.
(17) Decanoyl-[acp] + Malonyl-[acyl-carrier protein] => 3-Oxododecanoyl-[acp]. Decanoyl-[acp] + Malonyl-[acyl-carrier protein] <=> 3-Oxododecanoyl-[acp] + CO2 + Acyl-carrier protein (R04963, EC 2.3.1.179). Catalysed by 3-oxoacyl-[acyl-carrier-protein] synthase II: fabF_fabB.
(18) 3-Oxododecanoyl-[acp] => (3R)-3-Hydroxydodecanoyl-[acyl-carrier protein]. (3R)-3-Hydroxydodecanoyl-[acyl-carrier protein] + NADP+ <=> 3-Oxododecanoyl-[acp] + NADPH + H+ (R04964, EC 1.1.1.100). Catalysed by 3-oxoacyl-[acyl-carrier protein] reductase: fabG, LI0419.
(19) (3R)-3-Hydroxydodecanoyl-[acyl-carrier protein] => trans-Dodec-2-enoyl-[acp]. (3R)-3-Hydroxydodecanoyl-[acyl-carrier protein] <=> trans-Dodec-2-enoyl-[acp] + H2O (R04965, EC 4.2.1.59). Catalysed by 3-hydroxyacyl-[acyl-carrier-protein] dehydratase: fabZ.
(20) trans-Dodec-2-enoyl-[acp] => Dodecanoyl-[acyl-carrier protein]. Dodecanoyl-[acyl-carrier protein] + NAD+ <=> trans-Dodec-2-enoyl-[acp] + NADH + H+ (R04724, EC 1.3.1.9). Catalysed by enoyl-[acyl-carrier protein] reductase I: fabI. Alternatively: Dodecanoyl-[acyl-carrier protein] + NADP+ <=> trans-Dodec-2-enoyl-[acp] + NADPH + H+ (R04725, EC 1.3.1.10). Catalysed by enoyl-[acyl-carrier protein] reductase I: fabI.
(21) Dodecanoyl-[acyl-carrier protein] + Malonyl-[acyl-carrier protein] => 3-Oxotetradecanoyl-[acp]. Dodecanoyl-[acyl-carrier protein] + Malonyl-[acyl-carrier protein] <=> 3-Oxotetradecanoyl-[acp] + CO2 + Acyl-carrier protein (R04726, EC 2.3.1.179). Catalysed by 3-oxoacyl-[acyl-carrier-protein] synthase II: fabF_fabB.
(22) 3-Oxotetradecanoyl-[acp] => (3R)-3-Hydroxytetradecanoyl-[acyl-carrier protein]. (3R)-3-Hydroxytetradecanoyl-[acyl-carrier protein] + NADP+ <=> 3-Oxotetradecanoyl-[acp] + NADPH + H+ (R04566, EC 1.1.1.100). Catalysed by 3-oxoacyl-[acyl-carrier protein] reductase: fabG, LI0419.
(23) (3R)-3-Hydroxytetradecanoyl-[acyl-carrier protein] => trans-Tetradec-2-enoyl-[acp]. (3R)-3-Hydroxytetradecanoyl-[acyl-carrier protein] <=> trans-Tetradec-2-enoyl-[acp] + H2O (R04568, EC 4.2.1.59). Catalysed by 3-hydroxyacyl-[acyl-carrier-protein] dehydratase: fabZ.
(24) trans-Tetradec-2-enoyl-[acp] => Tetradecanoyl-[acp]. Tetradecanoyl-[acp] + NAD+ <=> trans-Tetradec-2-enoyl-[acp] + NADH + H+ (R04966, EC 1.3.1.9). Catalysed by enoyl-[acyl-carrier protein] reductase I: fabI. Alternatively: Tetradecanoyl-[acp] + NADP+ <=> trans-Tetradec-2-enoyl-[acp] + NADPH + H+ (R04967, EC 1.3.1.10). Catalysed by enoyl-[acyl-carrier protein] reductase I: fabI.
(25) Tetradecanoyl-[acp] + Malonyl-[acyl-carrier protein] => 3-Oxohexadecanoyl-[acp]. Tetradecanoyl-[acp] + Malonyl-[acyl-carrier protein] <=> 3-Oxohexadecanoyl-[acp] + CO2 + Acyl-carrier protein (R04968, EC 2.3.1.179). Catalysed by 3-oxoacyl-[acyl-carrier-protein] synthase II: fabF_fabB.
(26) 3-Oxohexadecanoyl-[acp] => (3R)-3-Hydroxypalmitoyl-[acyl-carrier protein]. (3R)-3-Hydroxypalmitoyl-[acyl-carrier protein] + NADP+ <=> 3-Oxohexadecanoyl-[acp] + NADPH + H+ (R04543, EC 1.1.1.100). Catalysed by 3-oxoacyl-[acyl-carrier protein] reductase: fabG, LI0419.
(27) (3R)-3-Hydroxypalmitoyl-[acyl-carrier protein] => trans-Hexadec-2-enoyl-[acp]. (3R)-3-Hydroxypalmitoyl-[acyl-carrier protein] <=> trans-Hexadec-2-enoyl-[acp] + H2O (R04544, EC 4.2.1.59). Catalysed by 3-hydroxyacyl-[acyl-carrier-protein] dehydratase: fabZ.
(28) trans-Hexadec-2-enoyl-[acp] => Hexadecanoyl-[acp]. Hexadecanoyl-[acp] + NAD+ <=> trans-Hexadec-2-enoyl-[acp] + NADH + H+ (R04969, EC 1.3.1.9). Catalysed by enoyl-[acyl-carrier protein] reductase I: fabI. Alternatively: Hexadecanoyl-[acp] + NADP+ <=> trans-Hexadec-2-enoyl-[acp] + NADPH + H+ (R04970, EC 1.3.1.10). Catalysed by enoyl-[acyl-carrier protein] reductase I: fabI.

## Fatty acid biosynthesis, initiation (module M00082, partly present)
(1) Acetyl-CoA => Malonyl-CoA. ATP + Acetyl-CoA + HCO3- <=> ADP + Orthophosphate + Malonyl-CoA (R00742, EC 6.4.1.2). Catalysed by acetyl-CoA carboxylase carboxyl transferase subunit alpha: LI0489.
(2) Malonyl-CoA => Malonyl-[acyl-carrier protein]. Malonyl-CoA + Acyl-carrier protein <=> CoA + Malonyl-[acyl-carrier protein] (R01626, EC 2.3.1.39). Catalysed by [acyl-carrier-protein] S-malonyltransferase: fabD (LI0227).
(3) From the substrate of step 1: Acetyl-CoA => Acetyl-[acyl-carrier protein]. Reaction R01624. No gene is listed for this step.
(4) Acetyl-[acyl-carrier protein] + Malonyl-[acyl-carrier protein] => Acetoacetyl-[acp]. Reaction R04355 (fabF_fabB), as in step 1 of module M00083.
* Alternative to steps 3-4: Acetyl-CoA + Malonyl-[acyl-carrier protein] => Acetoacetyl-[acp]. Acetyl-CoA + Malonyl-[acyl-carrier protein] <=> Acetoacetyl-[acp] + CoA + CO2 (R10707, EC 2.3.1.180). Catalysed by 3-oxoacyl-[acyl-carrier-protein] synthase III: fabH (LI0162).

## Further reactions
* Hexadecanoyl-[acp] => 3-Oxostearoyl-[acp]. Hexadecanoyl-[acp] + Malonyl-[acyl-carrier protein] <=> 3-Oxostearoyl-[acp] + Acyl-carrier protein + CO2 (R07762, EC 2.3.1.179). Catalysed by 3-oxoacyl-[acyl-carrier-protein] synthase II: fabF_fabB.
* 3-Oxostearoyl-[acp] => (3R)-3-Hydroxyoctadecanoyl-[acyl-carrier protein]. 3-Oxostearoyl-[acp] + NADPH + H+ <=> (3R)-3-Hydroxyoctadecanoyl-[acyl-carrier protein] + NADP+ (R07763, EC 1.1.1.100). Catalysed by 3-oxoacyl-[acyl-carrier protein] reductase: fabG, LI0419.
* (3R)-3-Hydroxyoctadecanoyl-[acyl-carrier protein] => (2E)-Octadecenoyl-[acp]. (3R)-3-Hydroxyoctadecanoyl-[acyl-carrier protein] <=> (2E)-Octadecenoyl-[acp] + H2O (R07764, EC 2.3.1.-, 4.2.1.-). Catalysed by 3-hydroxyacyl-[acyl-carrier-protein] dehydratase: fabZ.
* (2E)-Octadecenoyl-[acp] => Octadecanoyl-[acyl-carrier protein]. (2E)-Octadecenoyl-[acp] + NADH + H+ <=> Octadecanoyl-[acyl-carrier protein] + NAD+ (R07765, EC 1.3.1.9). Catalysed by enoyl-[acyl-carrier protein] reductase I: fabI.

## Modules complete in this genome
* Fatty acid biosynthesis, elongation (M00083)
